# Nitrogen cycle - Sulfitobacter donghicola
KEGG pathway sdo01310
Organism: Sulfitobacter donghicola (Prokaryotes > Bacteria > Alphaproteobacteria > Sulfitobacter)
Genes are placed on KEGG's reference pathway by orthology. The organism may not use every step.
Class: Pathway map

This map is essentially the same as map00910 Nitrogen metabolism, but an emphasis here is how chemical compounds are transformed as a biogeochemical cycle and how different microorganisms are involved in specific transformation processes represented by KEGG module M numbers. They include: nitrogen fixation of converting atmospheric nitrogen to ammonia by diazotrophs, such as Rhizobium and Klebsiella, nitrification or oxidation of ammonia to nitrite and nitrate by denitrifying bacteria, such as Nitrosospira, denitrification or reduction of nitrate ultimately to molecular nitrogen by denitrifying bacteria, such as Pseudomonas, dissimilatory nitrate reduction from nitrate to ammonia by many bacteria including Enterobacteria, and annamox or anaerobic ammonium oxidation for conversion of nitrite and ammonium ion directly to molecular nitrogen by certain Planctomycetota. In the nitrogen cycle, eukaryotes are involved only in the energy-consuming assimilatory nitrate reduction. More details of organism groups responsible for each transformation step can be viewed from Taxonomy mapping.

Dissimilatory nitrate reduction, nitrate => ammonia (module M00530, partly present):
1. Nitrate => Nitrite. Nitrite + Acceptor + H2O <=> Nitrate + Reduced acceptor (R00798, EC 1.7.99.-). Catalysed by nitrate reductase / nitrite oxidoreductase, alpha subunit: SD1155_01770; nitrate reductase / nitrite oxidoreductase, beta subunit: narH (SD1155_01765); nitrate reductase gamma subunit: narI (SD1155_01755). Alternatively: Nitrate + Hydroquinone <=> Nitrite + Quinone + H2O (R09497, EC 1.7.5.1). Catalysed by nitrate reductase / nitrite oxidoreductase, alpha subunit: SD1155_01770; nitrate reductase / nitrite oxidoreductase, beta subunit: narH; nitrate reductase gamma subunit: narI.
2. Nitrite => Ammonia. Ammonia + 3 NAD+ + 2 H2O <=> Nitrite + 3 NADH + 3 H+ (R00787, EC 1.7.1.4). Catalysed by nitrite reductase [NAD(P)H] small subunit: nirD (SD1155_01780); nitrite reductase [NAD(P)H] large subunit: SD1155_01785.
